Pathway: beta-Alanine metabolism - Pseudoxanthomonas suwonensis J1
KEGG pathway psuw00410
Organism: Pseudoxanthomonas suwonensis J1 (Prokaryotes > Bacteria > other Gammaproteobacteria > Pseudoxanthomonas)
Projected from a reference pathway through KEGG orthologs, so not all of it need apply to this organism.
Class: Metabolism > Metabolism of other amino acids

[Reactions]
- Propenoyl-CoA <=> 3-Hydroxypropionyl-CoA. 3-Hydroxypropionyl-CoA <=> Propenoyl-CoA + H2O (R03045, EC 4.2.1.17). Catalysed by 3-hydroxyacyl-CoA dehydrogenase / enoyl-CoA hydratase / 3-hydroxybutyryl-CoA epimerase: WQ53_01940.
- 3-Oxopropanoate => Acetyl-CoA. 3-Oxopropanoate + CoA + NAD+ <=> Acetyl-CoA + CO2 + NADH + H+ (R00705, EC 1.2.1.18, 1.2.1.27). Catalysed by malonate-semialdehyde dehydrogenase (acetylating) / methylmalonate-semialdehyde dehydrogenase: WQ53_02610.
- 3-Oxopropanoate => Acetyl-CoA. 3-Oxopropanoate + CoA + NADP+ <=> Acetyl-CoA + CO2 + NADPH + H+ (R00706, EC 1.2.1.18). Catalysed by malonate-semialdehyde dehydrogenase (acetylating) / methylmalonate-semialdehyde dehydrogenase: WQ53_02610.
- 3-Oxopropanoate <=> beta-Alanine. L-Alanine + 3-Oxopropanoate <=> Pyruvate + beta-Alanine (R00907, EC 2.6.1.18). Catalysed by beta-alanine--pyruvate transaminase: WQ53_02600.
- beta-Alanine => Pantothenate. ATP + (R)-Pantoate + beta-Alanine <=> AMP + Diphosphate + Pantothenate (R02473, EC 6.3.2.1). Catalysed by pantoate--beta-alanine ligase: WQ53_13390.
- L-Aspartate => beta-Alanine. L-Aspartate <=> beta-Alanine + CO2 (R00489, EC 4.1.1.11). Catalysed by aspartate 1-decarboxylase: WQ53_13395.
